# Naphthalene degradation - Elizabethkingia sp. M8
KEGG pathway eliz00626
Organism: Elizabethkingia sp. M8 (Prokaryotes > Bacteria > Bacteroidota > Elizabethkingia)
Genes are placed on KEGG's reference pathway by orthology. The organism may not use every step.
Class: Metabolism > Xenobiotics biodegradation and metabolism

[Reactions]
* 1-Hydroxymethylnaphthalene => 1-Naphthaldehyde. 1-Hydroxymethylnaphthalene + NAD+ <=> 1-Naphthaldehyde + NADH + H+ (R06917, EC 1.1.1.1). Catalysed by alcohol dehydrogenase, propanol-preferring: adhP (JCR23_06675).
* (2-Naphthyl)methanol => 2-Naphthaldehyde. (2-Naphthyl)methanol + NAD+ <=> 2-Naphthaldehyde + NADH + H+ (R06927, EC 1.1.1.1). Catalysed by alcohol dehydrogenase, propanol-preferring: adhP.
